Zymomonas mobilis subsp. mobilis ZM4 (ModelSEED/ProjectNotebooks): Alanine, aspartate and glutamate metabolism
Organism: Zymomonas mobilis subsp. mobilis ZM4 = ATCC 31821
10 reactions and 12 genes.
The model file names no subsystems; reactions are grouped by the subsystem or pathway that their identifiers have in BiGG, VMH, KEGG or MetaCyc, so a group may be only a fragment of its pathway.

- 4-Oxobutanoate + NAD + H2O ⇌ 2 H+ + NADH + Succinate in the cytosol. Succinate-semialdehyde:NAD+ oxidoreductase (EC 1.2.1.16, 1.2.1.24), encoded by peg_1740.
- NADP + 4-Oxobutanoate + H2O ⇌ 2 H+ + NADPH + Succinate in the cytosol. Succinate-semialdehyde:NADP+ oxidoreductase (EC 1.2.1.16, 1.2.1.79), encoded by peg_1740.
- L-Asparagine + H2O → L-Aspartate + NH3 in the cytosol. L-Asparagine amidohydrolase (EC 3.5.1.1, 3.5.1.38), encoded by peg_1578.
- Citrulline + L-Aspartate + ATP ⇌ PPi + AMP + L-Argininosuccinate in the cytosol. L-Citrulline:L-aspartate ligase (AMP-forming) (EC 6.3.4.5), encoded by peg_1909.
- L-Argininosuccinate ⇌ L-Arginine + Fumarate in the cytosol. N-(L-Argininosuccinate) arginie-lyase (EC 4.3.2.1), encoded by peg_1755.
- L-Aspartate + 2-Oxoglutarate ⇌ Oxaloacetate + L-Glutamate in the cytosol. L-Aspartate:2-oxoglutarate aminotransferase (EC 2.6.1.1), encoded by peg_838 or peg_1622 or peg_1775.
- D-fructose-6-phosphate + L-Glutamine ⇌ L-Glutamate + D-Glucosamine phosphate in the cytosol. L-Glutamine:D-fructose-6-phosphate aminotransferase (hexose (EC 2.6.1.16), encoded by peg_552.
- L-Glutamate + ATP + NH3 → H+ + Phosphate + L-Glutamine + ADP in the cytosol. L-Glutamate:ammonia ligase (ADP-forming) (EC 6.3.1.2), encoded by peg_989.
- NADP + 2 L-Glutamate ⇌ H+ + 2-Oxoglutarate + NADPH + L-Glutamine in the cytosol. L-Glutamate:NADP+ oxidoreductase (transaminating) (EC 1.4.1.13), encoded by peg_23 and peg_22.
- L-Aspartate + H2O + O2 → H2O2 + Oxaloacetate + NH3 in the cytosol. L-Aspartic acid:oxygen oxidoreductase (deaminating) (EC 1.4.3.16, 1.4.3.2), encoded by peg_640.